Sulfur cycle - Phyllobacterium meliloti
KEGG pathway pmel01320
Organism: Phyllobacterium meliloti (Prokaryotes > Bacteria > Alphaproteobacteria > Phyllobacterium)
Projected from a reference pathway through KEGG orthologs, so not all of it need apply to this organism.
Only part of this genome's gene assignments is listed here.
Class: Pathway map

[Reactions]
- Sulfate => Adenylyl sulfate. ATP + Sulfate <=> Diphosphate + Adenylyl sulfate (R00529, EC 2.7.7.4). Catalysed by bifunctional enzyme CysN/CysC: cysN (LLE53_010060); sulfate adenylyltransferase subunit 2: cysD (LLE53_010065).
- Adenylyl sulfate => 3'-Phosphoadenylyl sulfate. ATP + Adenylyl sulfate <=> ADP + 3'-Phosphoadenylyl sulfate (R00509, EC 2.7.1.25). Catalysed by bifunctional enzyme CysN/CysC: cysN.

[Modules complete in this genome]
- Cysteine biosynthesis, serine => cysteine (M00021)
